One subsystem of ArabidopsisCoreModel (emilpaulitz/PCM), a genome-scale metabolic model of Arabidopsis thaliana: 10 reactions and 6 genes.

- ATP + L-Glutamate + Ammonia → pmet_GlnS in the cytosol. Gln synthetase (arm), encoded by GSR 1 or GLN1.3 or GLN1;4 or GSR2.
- pmet_GlnS + 5.2709e-06 prot_Q56WN1 → ADP + H+ + Orthophosphate + L-Glutamine in the cytosol. Gln synthetase (No1), encoded by GSR 1.
- pmet_GlnS + 5.2709e-06 prot_Q9LVI8 → ADP + H+ + Orthophosphate + L-Glutamine in the cytosol. Gln synthetase (No2), encoded by GLN1.3.
- pmet_GlnS + 5.2709e-06 prot_Q9FMD9 → ADP + H+ + Orthophosphate + L-Glutamine in the cytosol. Gln synthetase (No3), encoded by GLN1;4.
- pmet_GlnS + 5.2709e-06 prot_Q8LCE1 → ADP + H+ + Orthophosphate + L-Glutamine in the cytosol. Gln synthetase (No4), encoded by GSR2.
- ATP + Ammonia + L-Glutamate → pmet_GlnS in the chloroplast. Gln synthetase (arm), encoded by GLN1.3 or GLN1;5 or GS2.
- 5.2709e-06 prot_Q9LVI8 [cytosol] + pmet_GlnS [chloroplast] → H+ [chloroplast] + ADP [chloroplast] + Orthophosphate [chloroplast] + L-Glutamine [chloroplast]. Gln synthetase (No1), encoded by GLN1.3.
- pmet_GlnS [chloroplast] + 5.2709e-06 prot_Q8GXW5 [cytosol] → H+ [chloroplast] + ADP [chloroplast] + Orthophosphate [chloroplast] + L-Glutamine [chloroplast]. Gln synthetase (No2), encoded by GLN1;5.
- pmet_GlnS [chloroplast] + 0.00031299 prot_Q43127 [cytosol] → H+ [chloroplast] + ADP [chloroplast] + Orthophosphate [chloroplast] + L-Glutamine [chloroplast]. Gln synthetase (No3), encoded by GS2.
- ATP [mitochondrion] + Ammonia [mitochondrion] + L-Glutamate [mitochondrion] + 0.00031299 prot_Q43127 [cytosol] → H+ [mitochondrion] + ADP [mitochondrion] + Orthophosphate [mitochondrion] + L-Glutamine [mitochondrion]. Gln synthetase (No1), encoded by GS2.

Subsystem: glutamine synthesis